Metabolic pathways - Bacteroides sp. CACC 737 (part 2 of 3)
KEGG pathway bace01100
Organism: Bacteroides sp. CACC 737 (Prokaryotes > Bacteria > Bacteroidota > Bacteroides)
Projected from a reference pathway through KEGG orthologs, so not all of it need apply to this organism.
Only part of this genome's gene assignments is listed here.

Pentose phosphate pathway (Pentose phosphate cycle) (module M00004, partly present):
5) From the product of step 3: D-Ribulose 5-phosphate <=> D-Ribose 5-phosphate. D-Ribose 5-phosphate <=> D-Ribulose 5-phosphate (R01056, EC 5.3.1.6). Catalysed by ribose 5-phosphate isomerase B: rpiB (H1A11_03775).
6) D-Ribose 5-phosphate + D-Xylulose 5-phosphate <=> Sedoheptulose 7-phosphate + D-Glyceraldehyde 3-phosphate. Reaction R01641.
7) Sedoheptulose 7-phosphate + D-Glyceraldehyde 3-phosphate <=> D-Erythrose 4-phosphate + D-Fructose 6-phosphate (R08575, EC 2.2.1.2). Catalysed by transaldolase: fsa (H1A11_02600).
8) D-Erythrose 4-phosphate + D-Xylulose 5-phosphate <=> D-Fructose 6-phosphate + D-Glyceraldehyde 3-phosphate. Reaction R01067.
9) D-Fructose 6-phosphate <=> alpha-D-Glucose 6-phosphate. Reaction R13199.
10) alpha-D-Glucose 6-phosphate <=> beta-D-Glucose 6-phosphate. Reaction R02739.

Methionine biosynthesis, aspartate => homoserine => methionine (module M00017, partly present):
1) L-Aspartate <=> 4-Phospho-L-aspartate. Reaction R00480 (thrA), as in step 1 of module M00527.
2) 4-Phospho-L-aspartate <=> L-Aspartate 4-semialdehyde. Reaction R02291 (H1A11_13785), as in step 2 of module M00527.
3) L-Aspartate 4-semialdehyde <=> L-Homoserine. L-Homoserine + NAD+ <=> L-Aspartate 4-semialdehyde + NADH + H+ (R01773, EC 1.1.1.3). Catalysed by bifunctional aspartokinase / homoserine dehydrogenase 1: thrA. Alternatively: L-Homoserine + NADP+ <=> L-Aspartate 4-semialdehyde + NADPH + H+ (R01775, EC 1.1.1.3). Catalysed by bifunctional aspartokinase / homoserine dehydrogenase 1: thrA.
4) L-Homoserine <=> O-Succinyl-L-homoserine. Succinyl-CoA + L-Homoserine <=> CoA + O-Succinyl-L-homoserine (R01777, EC 2.3.1.46). Catalysed by homoserine O-succinyltransferase/O-acetyltransferase: metA (H1A11_18160).
5) O-Succinyl-L-homoserine <=> L-Cystathionine. Reaction R03260.
6) From the product of step 3: L-Homoserine <=> O-Phospho-L-homoserine. Reaction R01771.
7) O-Phospho-L-homoserine <=> L-Cystathionine. Reaction R13363.
8) L-Cystathionine <=> L-Homocysteine. L-Cystathionine + H2O <=> L-Homocysteine + Ammonia + Pyruvate (R01286, EC 4.4.1.13). Catalysed by cysteine-S-conjugate beta-lyase: H1A11_05500.
9) L-Homocysteine <=> L-Methionine. 5-Methyltetrahydrofolate + L-Homocysteine <=> Tetrahydrofolate + L-Methionine (R00946, EC 2.1.1.13). Catalysed by 5-methyltetrahydrofolate--homocysteine methyltransferase: metH (H1A11_10510).

KDO2-lipid A biosynthesis, Raetz pathway, LpxL-LpxM type (module M00060, partly present):
1) UDP-N-acetyl-alpha-D-glucosamine <=> UDP-3-O-(3-hydroxytetradecanoyl)-N-acetylglucosamine. (3R)-3-Hydroxytetradecanoyl-[acyl-carrier protein] + UDP-N-acetyl-alpha-D-glucosamine <=> Acyl-carrier protein + UDP-3-O-(3-hydroxytetradecanoyl)-N-acetylglucosamine (R04567, EC 2.3.1.129). Catalysed by UDP-N-acetylglucosamine acyltransferase: lpxA (H1A11_01185).
2) UDP-3-O-(3-hydroxytetradecanoyl)-N-acetylglucosamine <=> UDP-3-O-(3-hydroxytetradecanoyl)-D-glucosamine. Reaction R04587.
3) UDP-3-O-(3-hydroxytetradecanoyl)-D-glucosamine <=> UDP-2,3-bis(3-hydroxytetradecanoyl)glucosamine. UDP-3-O-(3-hydroxytetradecanoyl)-D-glucosamine + (3R)-3-Hydroxytetradecanoyl-[acyl-carrier protein] <=> UDP-2,3-bis(3-hydroxytetradecanoyl)glucosamine + Acyl-carrier protein (R04550, EC 2.3.1.191). Catalysed by UDP-3-O-[3-hydroxymyristoyl] glucosamine N-acyltransferase: lpxD (H1A11_01195).
4) UDP-2,3-bis(3-hydroxytetradecanoyl)glucosamine <=> Lipid X. UDP-2,3-bis(3-hydroxytetradecanoyl)glucosamine + H2O <=> UMP + Lipid X (R04549, EC 3.6.1.54). Catalysed by UDP-2,3-diacylglucosamine hydrolase: H1A11_13680.
5) UDP-2,3-bis(3-hydroxytetradecanoyl)glucosamine + Lipid X <=> Lipid A disaccharide. UDP-2,3-bis(3-hydroxytetradecanoyl)glucosamine + Lipid X <=> UDP + Lipid A disaccharide (R04606, EC 2.4.1.182). Catalysed by lipid-A-disaccharide synthase: lpxB (H1A11_00685).
6) Lipid A disaccharide <=> 2,3,2'3'-Tetrakis(3-hydroxytetradecanoyl)-D-glucosaminyl-1,6-beta-D-glucosamine 1,4'-bisphosphate. ATP + Lipid A disaccharide <=> ADP + 2,3,2'3'-Tetrakis(3-hydroxytetradecanoyl)-D-glucosaminyl-1,6-beta-D-glucosamine 1,4'-bisphosphate (R04657, EC 2.7.1.130). Catalysed by tetraacyldisaccharide 4'-kinase: lpxK (H1A11_01710).
7) 2,3,2'3'-Tetrakis(3-hydroxytetradecanoyl)-D-glucosaminyl-1,6-beta-D-glucosamine 1,4'-bisphosphate <=> 3-Deoxy-D-manno-octulosonyl-lipid IV(A). Reaction R04658.
8) 3-Deoxy-D-manno-octulosonyl-lipid IV(A) <=> KDO2-lipid IVA. Reaction R05074.
9) KDO2-lipid IVA <=> Lauroyl-KDO2-lipid IV(A). Reaction R05146.
10) Lauroyl-KDO2-lipid IV(A) <=> KDO2-lipid A. Reaction R05075.

Guanine ribonucleotide biosynthesis, IMP => GDP,GTP (module M00050, partly present):
1) IMP <=> Xanthosine 5'-phosphate. IMP + NAD+ + H2O <=> Xanthosine 5'-phosphate + NADH + H+ (R01130, EC 1.1.1.205). Catalysed by IMP dehydrogenase: guaB (H1A11_12865).
2) Xanthosine 5'-phosphate <=> GMP. ATP + Xanthosine 5'-phosphate + Ammonia <=> AMP + Diphosphate + GMP (R01230, EC 6.3.5.2). Catalysed by GMP synthase (glutamine-hydrolysing): guaA (H1A11_01415), guaA (H1A11_01420). Alternatively: ATP + Xanthosine 5'-phosphate + L-Glutamine + H2O <=> AMP + Diphosphate + GMP + L-Glutamate (R01231, EC 6.3.5.2). Catalysed by GMP synthase (glutamine-hydrolysing): guaA.
3) GMP <=> GDP. ATP + GMP <=> ADP + GDP (R00332, EC 2.7.4.8). Catalysed by guanylate kinase: gmk (H1A11_11360).
4) GDP <=> GTP. Reaction R00330.

NAD biosynthesis, aspartate => quinolinate => NAD (module M00115, partly present):
1) L-Aspartate <=> Iminoaspartate. L-Aspartate + Oxygen <=> Iminoaspartate + Hydrogen peroxide (R00481, EC 1.4.3.16). Catalysed by L-aspartate oxidase: nadB (H1A11_15705).
2) Iminoaspartate <=> Quinolinate. Quinolinate + 2 H2O + Orthophosphate <=> Iminoaspartate + Glycerone phosphate (R04292, EC 2.5.1.72). Catalysed by quinolinate synthase: nadA (H1A11_15770).
3) Quinolinate <=> Nicotinate D-ribonucleotide. Nicotinate D-ribonucleotide + Diphosphate + CO2 <=> Quinolinate + 5-Phospho-alpha-D-ribose 1-diphosphate (R03348, EC 2.4.2.19). Catalysed by nicotinate-nucleotide pyrophosphorylase (carboxylating): nadC (H1A11_08910).
4) Nicotinate D-ribonucleotide <=> Deamino-NAD+. ATP + Nicotinate D-ribonucleotide <=> Diphosphate + Deamino-NAD+ (R03005, EC 2.7.7.18). Catalysed by nicotinate-nucleotide adenylyltransferase: H1A11_11350.
5) Deamino-NAD+ <=> NAD+. Reaction R00189 or R00257.

Adenine ribonucleotide degradation, AMP => Urate (module M00958, partly present):
1) AMP <=> IMP. Reaction R00181.
2) IMP <=> Inosine. IMP + H2O <=> Inosine + Orthophosphate (R01126, EC 3.1.3.5). Catalysed by 5'-nucleotidase: H1A11_13410; 5'/3'-nucleotidase: surE (H1A11_00680).
3) From the substrate of step 1: AMP <=> Adenosine. AMP + H2O <=> Adenosine + Orthophosphate (R00183, EC 3.1.3.5). Catalysed by 5'-nucleotidase: H1A11_13410; 5'/3'-nucleotidase: surE.
4) Adenosine <=> Inosine. Adenosine + H2O <=> Inosine + Ammonia (R01560, EC 3.5.4.4). Catalysed by purine-nucleoside/S-methyl-5'-thioadenosine phosphorylase / adenosine deaminase: pgeF (H1A11_01265).
5) Inosine <=> Hypoxanthine. Inosine + Orthophosphate <=> Hypoxanthine + alpha-D-Ribose 1-phosphate (R01863, EC 2.4.2.1). Catalysed by purine-nucleoside/S-methyl-5'-thioadenosine phosphorylase / adenosine deaminase: pgeF.
6) Hypoxanthine <=> Xanthine. Reaction R01768 or R01769.
7) Xanthine <=> Urate. Reaction R02103 or R02107.

UDP-MurNAc biosynthesis, Fru-6P => UDP-MurNAc (module M00995, partly present):
1) D-Fructose 6-phosphate <=> D-Glucosamine 6-phosphate. L-Glutamine + D-Fructose 6-phosphate <=> L-Glutamate + D-Glucosamine 6-phosphate (R00768, EC 2.6.1.16). Catalysed by glutamine---fructose-6-phosphate transaminase (isomerizing): glmS (H1A11_07735).
2) D-Glucosamine 6-phosphate <=> alpha-D-Glucosamine 1-phosphate. Reaction R02060.
3) alpha-D-Glucosamine 1-phosphate <=> N-Acetyl-alpha-D-glucosamine 1-phosphate. Reaction R05332.
4) N-Acetyl-alpha-D-glucosamine 1-phosphate <=> UDP-N-acetyl-alpha-D-glucosamine. Reaction R00416.
5) UDP-N-acetyl-alpha-D-glucosamine <=> UDP-N-acetyl-3-(1-carboxyvinyl)-D-glucosamine. Phosphoenolpyruvate + UDP-N-acetyl-alpha-D-glucosamine <=> UDP-N-acetyl-3-(1-carboxyvinyl)-D-glucosamine + Orthophosphate (R00660, EC 2.5.1.7). Catalysed by UDP-N-acetylglucosamine 1-carboxyvinyltransferase: murA (H1A11_11380).
6) UDP-N-acetyl-3-(1-carboxyvinyl)-D-glucosamine <=> UDP-N-acetylmuramate. UDP-N-acetylmuramate + NAD+ <=> UDP-N-acetyl-3-(1-carboxyvinyl)-D-glucosamine + NADH + H+ (R03191, EC 1.3.1.98). Catalysed by UDP-N-acetylmuramate dehydrogenase: murB (H1A11_09265). Alternatively: UDP-N-acetylmuramate + NADP+ <=> UDP-N-acetyl-3-(1-carboxyvinyl)-D-glucosamine + NADPH + H+ (R03192, EC 1.3.1.98). Catalysed by UDP-N-acetylmuramate dehydrogenase: murB.

C10-C20 isoprenoid biosynthesis, bacteria (module M00364, partly present):
1) Dimethylallyl diphosphate + Isopentenyl diphosphate <=> Geranyl diphosphate. Dimethylallyl diphosphate + Isopentenyl diphosphate <=> Diphosphate + Geranyl diphosphate (R01658, EC 2.5.1.1). Catalysed by geranylgeranyl diphosphate synthase, type II: H1A11_11695.
2) Geranyl diphosphate + Isopentenyl diphosphate <=> trans,trans-Farnesyl diphosphate. Geranyl diphosphate + Isopentenyl diphosphate <=> Diphosphate + trans,trans-Farnesyl diphosphate (R02003, EC 2.5.1.10). Catalysed by geranylgeranyl diphosphate synthase, type II: H1A11_11695.
3) trans,trans-Farnesyl diphosphate + Isopentenyl diphosphate <=> Geranylgeranyl diphosphate. trans,trans-Farnesyl diphosphate + Isopentenyl diphosphate <=> Diphosphate + Geranylgeranyl diphosphate (R02061, EC 2.5.1.29). Catalysed by geranylgeranyl diphosphate synthase, type II: H1A11_11695.

ADP-LDmanHep biosynthesis, sedoheptulose-7P => ADP-LDmanHep (module M00064, partly present):
1) Sedoheptulose 7-phosphate <=> D-glycero-beta-D-manno-Heptose 7-phosphate (R05645, EC 5.3.1.28). Catalysed by D-sedoheptulose 7-phosphate isomerase: gmhA (H1A11_16540).
2) D-glycero-beta-D-manno-Heptose 7-phosphate <=> D-glycero-beta-D-manno-Heptose 1,7-bisphosphate. ATP + D-glycero-beta-D-manno-Heptose 7-phosphate <=> ADP + D-glycero-beta-D-manno-Heptose 1,7-bisphosphate (R05646, EC 2.7.1.167). Catalysed by D-beta-D-heptose 7-phosphate kinase / D-beta-D-heptose 1-phosphate adenosyltransferase: hldE (H1A11_16530).
3) D-glycero-beta-D-manno-Heptose 1,7-bisphosphate <=> D-glycero-beta-D-manno-Heptose 1-phosphate. Reaction R05647.
4) D-glycero-beta-D-manno-Heptose 1-phosphate <=> ADP-D-glycero-beta-D-manno-heptose. ATP + D-glycero-beta-D-manno-Heptose 1-phosphate <=> Diphosphate + ADP-D-glycero-beta-D-manno-heptose (R05644, EC 2.7.7.70). Catalysed by D-beta-D-heptose 7-phosphate kinase / D-beta-D-heptose 1-phosphate adenosyltransferase: hldE.
5) ADP-D-glycero-beta-D-manno-heptose <=> ADP-L-glycero-beta-D-manno-heptose. Reaction R05176.

Galactose degradation, Leloir pathway, galactose => alpha-D-glucose-1P (module M00632, partly present):
1) D-Galactose <=> alpha-D-Galactose (R10619, EC 5.1.3.3). Catalysed by aldose 1-epimerase: H1A11_12685.
2) alpha-D-Galactose <=> alpha-D-Galactose 1-phosphate. ATP + alpha-D-Galactose <=> ADP + alpha-D-Galactose 1-phosphate (R01092, EC 2.7.1.6). Catalysed by galactokinase: galK (H1A11_03820).
3) alpha-D-Galactose 1-phosphate + UDP-glucose <=> UDP-alpha-D-galactose + D-Glucose 1-phosphate. Reaction R00955.
4) UDP-alpha-D-galactose <=> UDP-glucose. UDP-glucose <=> UDP-alpha-D-galactose (R00291, EC 5.1.3.2). Catalysed by UDP-glucose 4-epimerase: galE (H1A11_06300).

Thiamine biosynthesis, archaea, AIR (+ NAD+) => TMP/TPP (module M00896, partly present):
1) Glycine + NAD+ <=> ADP-5-ethyl-4-methylthiazole-2-carboxylate. Reaction R12026.
2) ADP-5-ethyl-4-methylthiazole-2-carboxylate <=> 2-(2-Carboxy-4-methylthiazol-5-yl)ethyl phosphate. Reaction R10711.
3) New starting compound: Aminoimidazole ribotide <=> 4-Amino-2-methyl-5-(phosphooxymethyl)pyrimidine. Aminoimidazole ribotide + S-Adenosyl-L-methionine <=> 4-Amino-2-methyl-5-(phosphooxymethyl)pyrimidine + 5'-Deoxyadenosine + L-Methionine + Formate + CO (R03472, EC 4.1.99.17). Catalysed by phosphomethylpyrimidine synthase: thiC (H1A11_06585).
4) 4-Amino-2-methyl-5-(phosphooxymethyl)pyrimidine <=> 4-Amino-5-hydroxymethyl-2-methylpyrimidine diphosphate. ATP + 4-Amino-2-methyl-5-(phosphooxymethyl)pyrimidine <=> ADP + 4-Amino-5-hydroxymethyl-2-methylpyrimidine diphosphate (R04509, EC 2.7.4.7). Catalysed by hydroxymethylpyrimidine/phosphomethylpyrimidine kinase: thiD (H1A11_06565).
5) 4-Amino-5-hydroxymethyl-2-methylpyrimidine diphosphate + 2-(2-Carboxy-4-methylthiazol-5-yl)ethyl phosphate <=> Thiamin monophosphate. Reaction R10712.
6) Thiamin monophosphate <=> Thiamin diphosphate. ATP + Thiamin monophosphate <=> ADP + Thiamin diphosphate (R00617, EC 2.7.4.16). Catalysed by thiamine-monophosphate kinase: thiL (H1A11_01700).

Serine biosynthesis, glycerate-3P => serine (module M00020, partly present):
1) 3-Phospho-D-glycerate <=> 3-Phosphonooxypyruvate. Reaction R01513.
2) 3-Phosphonooxypyruvate <=> O-Phospho-L-serine. O-Phospho-L-serine + 2-Oxoglutarate <=> 3-Phosphonooxypyruvate + L-Glutamate (R04173, EC 2.6.1.52). Catalysed by phosphoserine aminotransferase: serC (H1A11_04420).
3) O-Phospho-L-serine <=> L-Serine. O-Phospho-L-serine + H2O <=> L-Serine + Orthophosphate (R00582, EC 3.1.3.3). Catalysed by phosphoserine phosphatase: serB (H1A11_06990).

Propanoyl-CoA metabolism, propanoyl-CoA => succinyl-CoA (module M00741, partly present):
1) Propanoyl-CoA <=> (S)-Methylmalonyl-CoA. Reaction R01859.
2) (S)-Methylmalonyl-CoA <=> (R)-Methylmalonyl-CoA. (R)-Methylmalonyl-CoA <=> (S)-Methylmalonyl-CoA (R02765, EC 5.1.99.1). Catalysed by methylmalonyl-CoA/ethylmalonyl-CoA epimerase: mce (H1A11_03245).
3) (R)-Methylmalonyl-CoA <=> Succinyl-CoA (R00833, EC 5.4.99.2). Catalysed by methylmalonyl-CoA mutase: scpA (H1A11_11820), mutA (H1A11_11825).

Guanine ribonucleotide degradation, GMP => Urate (module M00959, partly present):
1) GMP <=> Guanosine. GMP + H2O <=> Guanosine + Orthophosphate (R01227, EC 3.1.3.5). Catalysed by 5'-nucleotidase: H1A11_13410; 5'/3'-nucleotidase: surE.
2) Guanosine <=> Guanine. Guanosine + Orthophosphate <=> Guanine + alpha-D-Ribose 1-phosphate (R02147, EC 2.4.2.1). Catalysed by purine-nucleoside/S-methyl-5'-thioadenosine phosphorylase / adenosine deaminase: pgeF.
3) Guanine <=> Xanthine. Reaction R01676.
4) Xanthine <=> Urate. Reaction R02103 or R02107.

Further reactions:
* Acetyl-[acyl-carrier protein] + Malonyl-[acyl-carrier protein] <=> Acetoacetyl-[acp]. Acetyl-[acyl-carrier protein] + Malonyl-[acyl-carrier protein] <=> Acetoacetyl-[acp] + CO2 + Acyl-carrier protein (R04355, EC 2.3.1.179). Catalysed by 3-oxoacyl-[acyl-carrier-protein] synthase II: fabF (H1A11_16470).
* Butyryl-[acp] + Malonyl-[acyl-carrier protein] <=> 3-Oxohexanoyl-[acp]. Butyryl-[acp] + Malonyl-[acyl-carrier protein] <=> 3-Oxohexanoyl-[acp] + CO2 + Acyl-carrier protein (R04952, EC 2.3.1.179). Catalysed by 3-oxoacyl-[acyl-carrier-protein] synthase II: fabF.
* Hexanoyl-[acp] + Malonyl-[acyl-carrier protein] <=> 3-Oxooctanoyl-[acp]. Hexanoyl-[acp] + Malonyl-[acyl-carrier protein] <=> 3-Oxooctanoyl-[acp] + CO2 + Acyl-carrier protein (R04957, EC 2.3.1.179). Catalysed by 3-oxoacyl-[acyl-carrier-protein] synthase II: fabF.
* Octanoyl-[acp] + Malonyl-[acyl-carrier protein] <=> 3-Oxodecanoyl-[acp]. Octanoyl-[acp] + Malonyl-[acyl-carrier protein] <=> 3-Oxodecanoyl-[acp] + CO2 + Acyl-carrier protein (R04960, EC 2.3.1.179). Catalysed by 3-oxoacyl-[acyl-carrier-protein] synthase II: fabF.
* Decanoyl-[acp] + Malonyl-[acyl-carrier protein] <=> 3-Oxododecanoyl-[acp]. Decanoyl-[acp] + Malonyl-[acyl-carrier protein] <=> 3-Oxododecanoyl-[acp] + CO2 + Acyl-carrier protein (R04963, EC 2.3.1.179). Catalysed by 3-oxoacyl-[acyl-carrier-protein] synthase II: fabF.
* Dodecanoyl-[acyl-carrier protein] + Malonyl-[acyl-carrier protein] <=> 3-Oxotetradecanoyl-[acp]. Dodecanoyl-[acyl-carrier protein] + Malonyl-[acyl-carrier protein] <=> 3-Oxotetradecanoyl-[acp] + CO2 + Acyl-carrier protein (R04726, EC 2.3.1.179). Catalysed by 3-oxoacyl-[acyl-carrier-protein] synthase II: fabF.
* Tetradecanoyl-[acp] + Malonyl-[acyl-carrier protein] <=> 3-Oxohexadecanoyl-[acp]. Tetradecanoyl-[acp] + Malonyl-[acyl-carrier protein] <=> 3-Oxohexadecanoyl-[acp] + CO2 + Acyl-carrier protein (R04968, EC 2.3.1.179). Catalysed by 3-oxoacyl-[acyl-carrier-protein] synthase II: fabF.
* Acetyl-CoA <=> Malonyl-CoA. ATP + Acetyl-CoA + HCO3- <=> ADP + Orthophosphate + Malonyl-CoA (R00742, EC 6.4.1.2). Catalysed by acetyl-CoA carboxylase, biotin carboxylase subunit: accC (H1A11_06005).
* Fumarate <=> (S)-Malate. (S)-Malate <=> Fumarate + H2O (R01082, EC 4.2.1.2). Catalysed by fumarate hydratase, class I: H1A11_18415.
* Malonyl-CoA + Acyl-carrier protein <=> Malonyl-[acyl-carrier protein]. Malonyl-CoA + Acyl-carrier protein <=> CoA + Malonyl-[acyl-carrier protein] (R01626, EC 2.3.1.39). Catalysed by [acyl-carrier-protein] S-malonyltransferase: fabD (H1A11_06605).
* Pyruvate <=> Oxaloacetate. ATP + Pyruvate + HCO3- <=> ADP + Orthophosphate + Oxaloacetate (R00344, EC 6.4.1.1). Catalysed by pyruvate carboxylase subunit B: H1A11_04785.
* (2S)-Ethylmalonyl-CoA <=> (2R)-Ethylmalonyl-CoA (R09979, EC 5.1.99.1). Catalysed by methylmalonyl-CoA/ethylmalonyl-CoA epimerase: mce.
* 2-Oxoglutarate <=> L-Glutamate. L-Glutamate + NADP+ + H2O <=> 2-Oxoglutarate + Ammonia + NADPH + H+ (R00248, EC 1.4.1.13). Catalysed by glutamate synthase (NADPH) large chain: gltB (H1A11_07740).
* D-Erythrose 4-phosphate + Glycerone phosphate <=> Sedoheptulose 1,7-bisphosphate. Sedoheptulose 1,7-bisphosphate <=> Glycerone phosphate + D-Erythrose 4-phosphate (R01829, EC 4.1.2.13). Catalysed by fructose-bisphosphate aldolase, class II: H1A11_03205.
* 5'-Methylthioadenosine <=> S-Methyl-5-thio-D-ribose 1-phosphate. 5'-Methylthioadenosine + Orthophosphate <=> Adenine + S-Methyl-5-thio-D-ribose 1-phosphate (R01402, EC 2.4.2.28). Catalysed by purine-nucleoside/S-methyl-5'-thioadenosine phosphorylase / adenosine deaminase: pgeF.
* Cobalt-precorrin 5B <=> Cobalt-precorrin 6. Cobalt-precorrin 5B + S-Adenosyl-L-methionine <=> Cobalt-precorrin 6 + S-Adenosyl-L-homocysteine (R07773, EC 2.1.1.195). Catalysed by cobalt-precorrin-5B (C1)-methyltransferase: cbiD (H1A11_05930).
* Cobalt-dihydro-precorrin 6 <=> Cobalt-precorrin 7. Cobalt-dihydro-precorrin 6 + S-Adenosyl-L-methionine <=> Cobalt-precorrin 7 + S-Adenosyl-L-homocysteine + CO2 (R07774, EC 2.1.1.196). Catalysed by precorrin-6B C5,15-methyltransferase / cobalt-precorrin-6B C5,C15-methyltransferase: cbiE (H1A11_05940).
* Cobalt-precorrin 7 <=> Cobalt-precorrin 8. Cobalt-precorrin 7 + S-Adenosyl-L-methionine <=> Cobalt-precorrin 8 + S-Adenosyl-L-homocysteine (R07775, EC 2.1.1.289). Catalysed by precorrin-6B C5,15-methyltransferase / cobalt-precorrin-6B C5,C15-methyltransferase: cbiE.
* Precorrin 6Y <=> Precorrin 8X. 2 S-Adenosyl-L-methionine + Precorrin 6Y <=> 2 S-Adenosyl-L-homocysteine + Precorrin 8X + CO2 (R05149, EC 2.1.1.132). Catalysed by precorrin-6B C5,15-methyltransferase / cobalt-precorrin-6B C5,C15-methyltransferase: cbiE.
* D-Glycerate <=> 2-Phospho-D-glycerate. D-Glycerate + ATP <=> 2-Phospho-D-glycerate + ADP (R08572, EC 2.7.1.165). Catalysed by glycerate 2-kinase: H1A11_04455.
* Malonyl-[acyl-carrier protein] <=> Malonyl-[acp] methyl ester. S-Adenosyl-L-methionine + Malonyl-[acyl-carrier protein] <=> S-Adenosyl-L-homocysteine + Malonyl-[acp] methyl ester (R09543, EC 2.1.1.197). Catalysed by malonyl-CoA O-methyltransferase: bioC (H1A11_08305).
* Malonyl-[acp] methyl ester <=> 3-Ketoglutaryl-[acp] methyl ester. Malonyl-[acp] methyl ester + Malonyl-[acyl-carrier protein] <=> 3-Ketoglutaryl-[acp] methyl ester + CO2 + Acyl-carrier protein (R10115, EC 2.3.1.179). Catalysed by 3-oxoacyl-[acyl-carrier-protein] synthase II: fabF.
* Glutaryl-[acp] methyl ester <=> 3-Ketopimeloyl-[acp] methyl ester. Glutaryl-[acp] methyl ester + Malonyl-[acyl-carrier protein] <=> 3-Ketopimeloyl-[acp] methyl ester + CO2 + Acyl-carrier protein (R10119, EC 2.3.1.179). Catalysed by 3-oxoacyl-[acyl-carrier-protein] synthase II: fabF.
* 2,5-Diamino-6-(5-phospho-D-ribosylamino)pyrimidin-4(3H)-one <=> 5-Amino-6-(5'-phosphoribosylamino)uracil. 2,5-Diamino-6-(5-phospho-D-ribosylamino)pyrimidin-4(3H)-one + H2O <=> 5-Amino-6-(5'-phosphoribosylamino)uracil + Ammonia (R03459, EC 3.5.4.26). Catalysed by diaminohydroxyphosphoribosylaminopyrimidine deaminase / 5-amino-6-(5-phosphoribosylamino)uracil reductase: ribD (H1A11_13570).
* 5-Amino-6-(5'-phosphoribosylamino)uracil <=> 5-Amino-6-(5'-phospho-D-ribitylamino)uracil. 5-Amino-6-(5'-phospho-D-ribitylamino)uracil + NADP+ <=> 5-Amino-6-(5'-phosphoribosylamino)uracil + NADPH + H+ (R03458, EC 1.1.1.193). Catalysed by diaminohydroxyphosphoribosylaminopyrimidine deaminase / 5-amino-6-(5-phosphoribosylamino)uracil reductase: ribD.
* D-Ribulose 5-phosphate <=> L-3,4-Dihydroxybutan-2-one 4-phosphate. D-Ribulose 5-phosphate <=> L-3,4-Dihydroxybutan-2-one 4-phosphate + Formate (R07281, EC 4.1.99.12). Catalysed by 3,4-dihydroxy 2-butanone 4-phosphate synthase: ribB (H1A11_13970).
* L-Tyrosine <=> Iminoglycine. L-Tyrosine + S-Adenosyl-L-methionine + Reduced acceptor <=> Iminoglycine + 4-Cresol + 5'-Deoxyadenosine + L-Methionine + Acceptor (R10246, EC 4.1.99.19). Catalysed by 2-iminoacetate synthase: hydG (H1A11_05640), thiH (H1A11_06580).
* Demethylmenaquinol <=> Menaquinol. Demethylmenaquinol + S-Adenosyl-L-methionine <=> Menaquinol + S-Adenosyl-L-homocysteine (R09736, EC 2.1.1.163). Catalysed by demethylmenaquinone methyltransferase / 2-methoxy-6-polyprenyl-1,4-benzoquinol methylase: ubiE (H1A11_01240).
* 2-Methoxy-6-all-trans-polyprenyl-1,4-benzoquinol <=> 5-Methoxy-2-methyl-3-(all-trans-polyprenyl)benzene-1,4-diol. S-Adenosyl-L-methionine + 2-Methoxy-6-all-trans-polyprenyl-1,4-benzoquinol <=> S-Adenosyl-L-homocysteine + 5-Methoxy-2-methyl-3-(all-trans-polyprenyl)benzene-1,4-diol (R09737, EC 2.1.1.201). Catalysed by demethylmenaquinone methyltransferase / 2-methoxy-6-polyprenyl-1,4-benzoquinol methylase: ubiE.
* L-Leucine <=> 4-Methyl-2-oxopentanoate. L-Leucine + 2-Oxoglutarate <=> 4-Methyl-2-oxopentanoate + L-Glutamate (R01090, EC 2.6.1.42). Catalysed by branched-chain amino acid aminotransferase: H1A11_12590.
* D-Mannose 6-phosphate <=> D-Mannose 1-phosphate (R01818, EC 5.4.2.8). Catalysed by phosphomannomutase: glmM (H1A11_12205).
* 2-Phospho-4-(cytidine 5'-diphospho)-2-C-methyl-D-erythritol <=> 2-C-Methyl-D-erythritol 2,4-cyclodiphosphate. 2-Phospho-4-(cytidine 5'-diphospho)-2-C-methyl-D-erythritol <=> 2-C-Methyl-D-erythritol 2,4-cyclodiphosphate + CMP (R05637, EC 4.6.1.12). Catalysed by 2-C-methyl-D-erythritol 2,4-cyclodiphosphate synthase: H1A11_12740.
* Oxaloacetate <=> L-Aspartate. L-Aspartate + 2-Oxoglutarate <=> Oxaloacetate + L-Glutamate (R00355, EC 2.6.1.1). Catalysed by aspartate aminotransferase: H1A11_08325.
* N-Acetyl-L-glutamate <=> N-Acetyl-L-glutamate 5-phosphate. ATP + N-Acetyl-L-glutamate <=> ADP + N-Acetyl-L-glutamate 5-phosphate (R02649, EC 2.7.2.8). Catalysed by acetylglutamate kinase: argB (H1A11_16635).
* N-Acetyl-L-citrulline <=> L-Citrulline. N-Acetyl-L-citrulline + H2O <=> Acetate + L-Citrulline (R09107, EC 3.5.1.16). Catalysed by acetylornithine deacetylase: H1A11_14190.
* N-(L-Arginino)succinate <=> L-Arginine + Fumarate. N-(L-Arginino)succinate <=> Fumarate + L-Arginine (R01086, EC 4.3.2.1). Catalysed by argininosuccinate lyase: argH (H1A11_13545).
* Anthraniloyl-CoA <=> 2-Methylquinolin-4-ol. Anthraniloyl-CoA + 2 Malonyl-CoA <=> 2-Methylquinolin-4-ol + 3 CO2 + 3 CoA (R12049, EC 2.3.1.-). Catalysed by acyl carrier protein: H1A11_09115.
* Pantetheine 4'-phosphate <=> Dephospho-CoA. ATP + Pantetheine 4'-phosphate <=> Diphosphate + Dephospho-CoA (R03035, EC 2.7.7.3). Catalysed by pantetheine-phosphate adenylyltransferase: coaD (H1A11_15155).
* 2-Dehydro-3-deoxy-D-arabino-heptonate 7-phosphate <=> 3-Dehydroquinate. 2-Dehydro-3-deoxy-D-arabino-heptonate 7-phosphate <=> 3-Dehydroquinate + Orthophosphate (R03083, EC 4.2.3.4). Catalysed by 3-dehydroquinate synthase: aroB (H1A11_00585).
* 3-Dehydroquinate <=> 3-Dehydroshikimate. 3-Dehydroquinate <=> 3-Dehydroshikimate + H2O (R03084, EC 4.2.1.10). Catalysed by 3-dehydroquinate dehydratase II: aroQ (H1A11_14925).
* 5-O-(1-Carboxyvinyl)-3-phosphoshikimate <=> Chorismate. 5-O-(1-Carboxyvinyl)-3-phosphoshikimate <=> Chorismate + Orthophosphate (R01714, EC 4.2.3.5). Catalysed by chorismate synthase: aroC (H1A11_11795).
* Acetate <=> Acetyl-CoA. ATP + Acetate + CoA <=> AMP + Diphosphate + Acetyl-CoA (R00235, EC 6.2.1.1). Catalysed by acetyl-CoA synthetase: H1A11_13525.
* 10-Formyltetrahydrofolate <=> 5,10-Methenyltetrahydrofolate. 5,10-Methenyltetrahydrofolate + H2O <=> 10-Formyltetrahydrofolate + H+ (R01655, EC 3.5.4.9). Catalysed by methylenetetrahydrofolate dehydrogenase (NADP+) / methenyltetrahydrofolate cyclohydrolase: folD (H1A11_09550).
* 5,10-Methenyltetrahydrofolate <=> 5,10-Methylenetetrahydrofolate. 5,10-Methylenetetrahydrofolate + NADP+ <=> 5,10-Methenyltetrahydrofolate + NADPH (R01220, EC 1.5.1.5). Catalysed by methylenetetrahydrofolate dehydrogenase (NADP+) / methenyltetrahydrofolate cyclohydrolase: folD.
* 5,10-Methylenetetrahydrofolate <=> 5-Methyltetrahydrofolate. 5-Methyltetrahydrofolate + NAD+ <=> 5,10-Methylenetetrahydrofolate + NADH + H+ (R07168, EC 1.5.1.54). Catalysed by methylenetetrahydrofolate reductase (NADH): metF (H1A11_18150).
* 4-Phospho-D-erythronate <=> 2-Oxo-3-hydroxy-4-phosphobutanoate. 4-Phospho-D-erythronate + NAD+ <=> 2-Oxo-3-hydroxy-4-phosphobutanoate + NADH + H+ (R04210, EC 1.1.1.290). Catalysed by erythronate-4-phosphate dehydrogenase: pdxB (H1A11_16490).
* 2-Oxo-3-hydroxy-4-phosphobutanoate <=> O-Phospho-4-hydroxy-L-threonine. O-Phospho-4-hydroxy-L-threonine + 2-Oxoglutarate <=> 2-Oxo-3-hydroxy-4-phosphobutanoate + L-Glutamate (R05085, EC 2.6.1.52). Catalysed by phosphoserine aminotransferase: serC.
* Pyridoxine phosphate <=> Pyridoxal phosphate. Pyridoxine phosphate + Oxygen <=> Hydrogen peroxide + Pyridoxal phosphate (R00278, EC 1.4.3.5). Catalysed by pyridoxamine 5'-phosphate oxidase: pdxH (H1A11_04215).
* Thiamin monophosphate <=> Thiamine. Thiamin monophosphate + H2O <=> Thiamine + Orthophosphate (R02135, EC 3.1.3.1, 3.1.3.100). Catalysed by alkaline phosphatase: H1A11_12275, H1A11_13695; ribosome biogenesis GTPase / thiamine phosphate phosphatase: rsgA (H1A11_00370), rsgA (H1A11_18440).
* 17alpha-Hydroxyprogesterone <=> 5alpha-Pregnan-17alpha-ol-3,20-dione. 5alpha-Pregnan-17alpha-ol-3,20-dione + NADP+ <=> 17alpha-Hydroxyprogesterone + NADPH + H+ (R13215, EC 1.3.1.22). Catalysed by 3-oxo-5-alpha-steroid 4-dehydrogenase 1: H1A11_11730.
* L-Glutamine <=> Carbamoyl phosphate. 2 ATP + L-Glutamine + HCO3- + H2O <=> 2 ADP + Orthophosphate + L-Glutamate + Carbamoyl phosphate (R00575, EC 6.3.5.5). Catalysed by carbamoyl-phosphate synthase large subunit: carB (H1A11_07720), carB (H1A11_12815); carbamoyl-phosphate synthase small subunit: carA (H1A11_07725).
* Carbamoyl phosphate <=> N-Carbamoyl-L-aspartate. Carbamoyl phosphate + L-Aspartate <=> Orthophosphate + N-Carbamoyl-L-aspartate (R01397, EC 2.1.3.2). Catalysed by aspartate carbamoyltransferase catalytic subunit: pyrB (H1A11_06420).
* Orotidine 5'-phosphate <=> UMP. Orotidine 5'-phosphate <=> UMP + CO2 (R00965, EC 4.1.1.23). Catalysed by orotidine-5'-phosphate decarboxylase: pyrF (H1A11_01205).
* L-Histidine <=> Urocanate. L-Histidine <=> Urocanate + Ammonia (R01168, EC 4.3.1.3). Catalysed by histidine ammonia-lyase: hutH (H1A11_17405).
* N-Formimino-L-glutamate <=> L-Glutamate. 5-Formiminotetrahydrofolate + L-Glutamate <=> Tetrahydrofolate + N-Formimino-L-glutamate (R02287, EC 2.1.2.5). Catalysed by glutamate formiminotransferase / 5-formyltetrahydrofolate cyclo-ligase: ftcD (H1A11_17390).
* 7,8-Dihydroneopterin 3'-triphosphate <=> 6-Pyruvoyltetrahydropterin. 7,8-Dihydroneopterin 3'-triphosphate <=> 6-Pyruvoyltetrahydropterin + Triphosphate (R04286, EC 4.2.3.12). Catalysed by 6-pyruvoyltetrahydropterin/6-carboxytetrahydropterin synthase: queD.
* dUTP <=> dUMP. dUTP + H2O <=> dUMP + Diphosphate (R02100, EC 3.6.1.23). Catalysed by dUTP diphosphatase: dut (H1A11_14210).
* 2,4-Bis(acetamido)-2,4,6-trideoxy-beta-L-altropyranose <=> Pseudaminic acid. 2,4-Bis(acetamido)-2,4,6-trideoxy-beta-L-altropyranose + Phosphoenolpyruvate + H2O <=> Pseudaminic acid + Orthophosphate (R09841, EC 2.5.1.97). Catalysed by pseudaminic acid synthase: pseI (H1A11_05720).
* 1-(2-Carboxyphenylamino)-1-deoxy-D-ribulose 5-phosphate <=> Indoleglycerol phosphate. 1-(2-Carboxyphenylamino)-1-deoxy-D-ribulose 5-phosphate <=> Indoleglycerol phosphate + CO2 + H2O (R03508, EC 4.1.1.48). Catalysed by indole-3-glycerol phosphate synthase: trpC (H1A11_07970).
* N-Acetylornithine <=> L-Ornithine. N-Acetylornithine + H2O <=> Acetate + L-Ornithine (R00669, EC 3.5.1.16). Catalysed by acetylornithine deacetylase: H1A11_14190.
* D-Glucuronate <=> D-Fructuronate (R01482, EC 5.3.1.12). Catalysed by glucuronate isomerase: uxaC (H1A11_06940).
* L-Tyrosine <=> 3-(4-Hydroxyphenyl)pyruvate. L-Tyrosine + 2-Oxoglutarate <=> 3-(4-Hydroxyphenyl)pyruvate + L-Glutamate (R00734, EC 2.6.1.1). Catalysed by aspartate aminotransferase: H1A11_08325.
* O-Phospho-L-homoserine <=> L-Threonine. O-Phospho-L-homoserine + H2O <=> L-Threonine + Orthophosphate (R01466, EC 4.2.3.1). Catalysed by threonine synthase: thrC (H1A11_18220).
* Pantothenate <=> D-4'-Phosphopantothenate. ATP + Pantothenate <=> ADP + D-4'-Phosphopantothenate (R03018, EC 2.7.1.33). Catalysed by type II pantothenate kinase: coaW (H1A11_11170).
* D-Galacturonate <=> D-Tagaturonate (R01983, EC 5.3.1.12). Catalysed by glucuronate isomerase: uxaC.
* 8-Amino-7-(carboxyamino)nonanoate <=> Dethiobiotin. 8-Amino-7-(carboxyamino)nonanoate + ATP <=> Dethiobiotin + ADP + Orthophosphate (R12934, EC 6.3.3.3). Catalysed by dethiobiotin synthetase: bioD.
* GDP-mannose <=> GDP-4-dehydro-6-deoxy-D-mannose. GDP-mannose <=> GDP-4-dehydro-6-deoxy-D-mannose + H2O (R00888, EC 4.2.1.47). Catalysed by GDPmannose 4,6-dehydratase: gmd (H1A11_04185).
* Testosterone <=> Dihydrotestosterone. Dihydrotestosterone + NADP+ <=> Testosterone + NADPH + H+ (R02497, EC 1.3.1.22). Catalysed by 3-oxo-5-alpha-steroid 4-dehydrogenase 1: H1A11_11730.
* N6-(1,2-Dicarboxyethyl)-AMP <=> AMP. N6-(1,2-Dicarboxyethyl)-AMP <=> Fumarate + AMP (R01083, EC 4.3.2.2). Catalysed by adenylosuccinate lyase: purB.
* L-Arginine <=> Agmatine. L-Arginine <=> Agmatine + CO2 (R00566, EC 4.1.1.19). Catalysed by arginine decarboxylase: speA (H1A11_16630).
* Sulfate <=> Adenylyl sulfate. ATP + Sulfate <=> Diphosphate + Adenylyl sulfate (R00529, EC 2.7.7.4). Catalysed by sulfate adenylyltransferase subunit 1: cysN (H1A11_03890); sulfate adenylyltransferase subunit 2: cysD (H1A11_03885).
* Adenylyl sulfate <=> 3'-Phosphoadenylyl sulfate. ATP + Adenylyl sulfate <=> ADP + 3'-Phosphoadenylyl sulfate (R00509, EC 2.7.1.25). Catalysed by adenylylsulfate kinase: cysC (H1A11_03880).
* (S)-1-Pyrroline-5-carboxylate <=> L-Proline. L-Proline + NAD+ <=> (S)-1-Pyrroline-5-carboxylate + NADH + H+ (R01248, EC 1.5.1.2). Catalysed by pyrroline-5-carboxylate reductase: proC.
* 4-Amino-5-hydroxymethyl-2-methylpyrimidine <=> 4-Amino-2-methyl-5-(phosphooxymethyl)pyrimidine. ATP + 4-Amino-5-hydroxymethyl-2-methylpyrimidine <=> ADP + 4-Amino-2-methyl-5-(phosphooxymethyl)pyrimidine (R03471, EC 2.7.1.49). Catalysed by hydroxymethylpyrimidine/phosphomethylpyrimidine kinase: thiD.
* Sedoheptulose 7-phosphate <=> D-glycero-alpha-D-manno-Heptose 7-phosphate (R09769, EC 5.3.1.28). Catalysed by D-sedoheptulose 7-phosphate isomerase: gmhA.
